UDP-N-acetylmuramoyl-pentapeptide biosynthesis II (lysine-containing) in an organism or community that the file does not name
Subsystem of filtered-Reactions.tbl (DriesClose/Validation-PaRMMoSaHN), a genome-scale metabolic model of an organism or community that the file does not name. It holds 10 reactions and 9 genes.

reaction | equation | compartment | EC | gene rule | PMID
glutamate racemase | L-Glutamate <=> D-Glutamate | cytosol | 5.1.1.3 | KDHFCO_06185 | -
UDP-N-acetylmuramoyl-L-alanine:D-glutamate ligase(ADP-forming) | ATP + D-Glutamate + UDP-N-acetylmuramoyl-L-alanine => Phosphate + H+ + ADP + UDP-N-acetylmuramoyl-L-alanyl-D-glutamate | cytosol | 6.3.2.9 | KDHFCO_04770 | -
UDP-N-acetylmuramoyl-L-alanyl-D-glutamate:L-lysine gamma-ligase (ADP-forming) | ATP + L-Lysine + UDP-N-acetylmuramoyl-L-alanyl-D-glutamate => Phosphate + H+ + ADP + UDP-N-acetylmuramoyl-L-alanyl-D-glutamyl-L-lysine | cytosol | 6.3.2.7 | KDHFCO_10315 | -
UDP-N-acetylmuramoyl-L-alanyl-D-glutamyl-L-lysine:alanyl-D-alanine ligase (ADP-forming) | ATP + Ala-Ala + UDP-N-acetylmuramoyl-L-alanyl-D-glutamyl-L-lysine => Phosphate + H+ + ADP + UDP-N-acetylmuramoyl-L-alanyl-D-glutamyl-L-lysyl-D-alanyl-D-alanine | cytosol | 6.3.2.10 | KDHFCO_01910 | -
Phosphoenolpyruvate:UDP-N-acetyl-D-glucosamine 1-carboxyvinyl-transferase | Phosphoenolpyruvate + UDP-N-acetylglucosamine => Phosphate + UDP-N-acetylglucosamine enolpyruvate | cytosol | 2.5.1.7 | KDHFCO_01735 or KDHFCO_02685 | -
UDP-N-acetylmuramate:NADP+ oxidoreductase | H+ + NADH + UDP-N-acetylglucosamine enolpyruvate => NAD + UDP-MurNAc | cytosol | 1.3.1.98, 1.1.1.158 | KDHFCO_06970 | -
UDP-N-acetylmuramate:L-alanine ligase (ADP-forming) | ATP + L-Alanine + UDP-MurNAc => Phosphate + H+ + ADP + UDP-N-acetylmuramoyl-L-alanine | cytosol | 6.3.2.8 | KDHFCO_12020 | -
UDP-N-acetylmuramate:NADP+ oxidoreductase | H+ + NADPH + UDP-N-acetylglucosamine enolpyruvate => NADP + UDP-MurNAc | cytosol | 1.3.1.98, 1.1.1.158 | KDHFCO_06970 | -
D-AlanineD-Alanine ligase (ADP-forming) | ATP + 2 D-Alanine => Phosphate + H+ + ADP + Ala-Ala | cytosol | 6.3.2.4 | KDHFCO_01905 | -
UDP-N-acetylmuramoyl-L-alanyl-D-glutamyl-meso-2,6-diaminoheptanedioate:D-alanyl-D-alanine ligase(ADP-forming) | ATP + Ala-Ala + UDP-N-acetylmuramoyl-L-alanyl-D-gamma-glutamyl-meso-2-6-diaminopimelate => Phosphate + H+ + ADP + UDP-N-acetylmuramoyl-L-alanyl-D-glutamyl-6-carboxy-L-lysyl-D-alanyl- D-alanine | cytosol | 6.3.2.10 | KDHFCO_01910 | -

Genes: KDHFCO_06185, KDHFCO_01735, KDHFCO_02685, KDHFCO_01905, KDHFCO_04770, KDHFCO_10315, KDHFCO_06970, KDHFCO_12020, KDHFCO_01910